BA (cumbof/muODE): mycobacterial sulfolipid biosynthesis
Organism: an organism or community that the file does not name
6 reactions and 1 gene.

reaction | equation | compartment | EC | gene rule | PMID
rxn06556_c0: Dodecanoyl-[acyl-carrier-protein] hydrolase | H2O + Dodecanoyl-ACP => H+ + ACP + ddca | cytosol | 3.1.2.21 | AP009256_1_1353 | -
rxn08433_c0: fatty-acyl-ACP hydrolase | H2O + Decanoyl-ACP => H+ + ACP + Decanoate | cytosol | 3.1.2.14 | - | -
rxn08434_c0: fatty-acyl-ACP hydrolase | H2O + Myristoyl-ACP => H+ + ACP + Myristic acid | cytosol | 3.1.2.14 | - | -
rxn08438_c0: fatty-acyl-ACP hydrolase | H2O + Octanoyl-ACP => H+ + ACP + octanoate | cytosol | 3.1.2.14 | - | -
rxn09456_c0: fatty-acyl-ACP hydrolase | H2O + Octadecanoyl-ACP => H+ + ACP + ocdca | cytosol | 3.1.2.14 | - | -
rxn34724_c0: RXN-9548 | H2O + Stearoyl-[acyl-carrier protein] => H+ + ACP + ocdca | cytosol | 3.1.2.14 | - | -